Cardiolipin Biosynthesis CL(18:2(9Z,12Z)/18:4(6Z,9Z,12Z,15Z)/20:5(5Z,8Z,11Z,14Z,17Z)/20:5(5Z,8Z,11Z,14Z,17Z)) (SMP0657767)

Organism: Rattus norvegicus
Category: Metabolite Pathway / Metabolic

Summary
Cardiolipin (CL) is an important component of the inner mitochondrial membrane where it constitutes about 20% of the total lipid composition. It is essential for the optimal function of numerous enzymes that are involved in mitochondrial energy metabolism (Wikipedia). Cardiolipin biosynthesis occurs mainly in the mitochondria, but there also exists an alternative synthesis route for CDP-diacylglycerol that takes place in the endoplasmic reticulum. This second route may supplement this pathway. All membrane-localized enzymes are coloured dark green in the image. First, dihydroxyacetone phosphate (or glycerone phosphate) from glycolysis is used by the cytosolic enzyme glycerol-3-phosphate dehydrogenase [NAD(+)] to synthesize sn-glycerol 3-phosphate. Second, the mitochondrial outer membrane enzyme glycerol-3-phosphate acyltransferase esterifies an acyl-group to the sn-1 position of sn-glycerol 3-phosphate to form 1-acyl-sn-glycerol 3-phosphate (lysophosphatidic acid or LPA). Third, the enzyme 1-acyl-sn-glycerol-3-phosphate acyltransferase converts LPA into phosphatidic acid (PA or 1,2-diacyl-sn-glycerol 3-phosphate) by esterifying an acyl-group to the sn-2 position of the glycerol backbone. PA is then transferred to the inner mitochondrial membrane to continue cardiolipin synthesis. Fourth, magnesium-dependent phosphatidate cytidylyltransferase catalyzes the conversion of PA into CDP-diacylglycerol. Fifth, CDP-diacylglycerol--glycerol-3-phosphate 3-phosphatidyltransferase synthesizes phosphatidylglycerophosphate (PGP). Sixth, phosphatidylglycerophosphatase and protein-tyrosine phosphatase dephosphorylates PGP to form phosphatidylglycerol (PG). Last, cardiolipin synthase catalyzes the synthesis of cardiolipin by transferring a phosphatidyl group from a second CDP-diacylglycerol to PG. It requires a divalent metal cation cofactor.

References
PMID 15057822, PMID 22673903, PMID 15489334, PMID 15632090